One subsystem of Mada85 (Talon-Jost/SynCom), a genome-scale metabolic model of an organism or community that the file does not name: 4 reactions and 2 genes.

reaction | equation | compartment | EC | gene rule | PMID
GTP 7,8-8,9-dihydrolase (diphosphate-forming) | 3 H2O + GTP => PPi + 3 H+ + Formate + 2,5-Diamino-6-(5'-phosphoribosylamino)-4-pyrimidineone | cytosol | 3.5.4.25 | gnl_DSMZ_unitig_0_quiver_consensus_2488741_2487566 | -
2,5-Diamino-6-hydroxy-4-(5-phosphoribosylamino)-pyrimidine 2-aminohydrolase | H2O + H+ + 2,5-Diamino-6-(5'-phosphoribosylamino)-4-pyrimidineone => NH3 + 5-Amino-6--5-phosphoribosylaminouracil | cytosol | 3.5.4.26 | gnl_DSMZ_unitig_0_quiver_consensus_2490449_2489400 | -
5-amino-6-(5-phosphoribitylamino)uracil:NADP+ 1'-oxidoreductase | NADP + 5-Amino-6--5-phosphoribitylaminouracil <=> H+ + NADPH + 5-Amino-6--5-phosphoribosylaminouracil | cytosol | 1.1.1.193 | gnl_DSMZ_unitig_0_quiver_consensus_2490449_2489400 | -
2,5-diamino-6-ribitylamino-4(3H)-pyrimidinone 5'-phosphate deaminase | H2O + H+ + 2,5-diamino-6-ribitylamino-4(3H)-pyrimidinone 5'-phosphate => NH3 + 5-Amino-6--5-phosphoribitylaminouracil | cytosol | 3.5.4.26 | gnl_DSMZ_unitig_0_quiver_consensus_2490449_2489400 | -

Genes: gnl_DSMZ_unitig_0_quiver_consensus_2488741_2487566, gnl_DSMZ_unitig_0_quiver_consensus_2490449_2489400

Subsystem: toxoflavin biosynthesis